One subsystem of Path2Models BMID000000141830, a genome-scale metabolic model of Rickettsia japonica (strain ATCC VR-1363 / YH): 19 reactions and 14 genes.
The model assigns no subsystems; reactions are grouped by the KEGG pathway of their KEGG reaction, so a group may be only a fragment of its pathway. Arrows are two-way because the pipeline did not curate directions.

1. S-adenosyl-L-methionine:3-(all-trans-octaprenyl)benzene-1,2-diol 2-O-methyltransferase, EC 2.1.1.222, 2.1.1.64
   H(+) + 2-methoxy-6-(all-trans-octaprenyl)phenol + S-adenosyl-L-homocysteine <-> S-adenosyl-L-methionine + 3-(all-trans-octaprenyl)benzene-1,2-diol  (intracellular)
   Genes: ubiG or MetaCyc_GJUC_681_MONOMER

2. R04987, EC 1.14.13.-
   3-(all-trans-octaprenyl)benzene-1,2-diol + H2O + NADP(+) <-> H(+) + 2-octaprenylphenol + dioxygen + NADPH  (intracellular)
   Genes: ubiB or MetaCyc_GJUC_783_MONOMER

3. 3-octaprenyl-4-hydroxybenzoate carboxy-lyase, EC 4.1.1.-
   H(+) + 4-hydroxy-3-octaprenylbenzoate <-> CO(2) + 2-octaprenylphenol  (intracellular)
   Genes: RJP_RS04160 or RJP_RS06480 or MetaCyc_GJUC_595_MONOMER or MetaCyc_GJUC_931_MONOMER

4. 4-hydroxy-3-polyprenylbenzoate carboxy-lyase, EC 4.1.1.-
   H(+) + 4-Hydroxy-3-polyprenylbenzoate <-> CO(2) + 2-Polyprenylphenol  (intracellular)
   Genes: RJP_RS04160 or RJP_RS06480

5. 2-polyprenylphenol,NADPH:oxygen oxidoreductase (6-hydroxylating)
   H2O + NADP(+) + 2-Polyprenyl-6-hydroxyphenol <-> H(+) + dioxygen + 2-Polyprenylphenol + NADPH  (intracellular)
   Genes: ubiB

6. R08775, EC 1.14.13.-
   H2O + NADP(+) + 2-Polyprenyl-3-methyl-5-hydroxy-6-methoxy-1,4-benzoquinone <-> H(+) + dioxygen + NADPH + 2-Polyprenyl-3-methyl-6-methoxy-1,4-benzoquinone  (intracellular)
   Genes: RJP_RS01305

7. R08774, EC 2.1.1.201
   S-adenosyl-L-homocysteine + 2-Polyprenyl-3-methyl-6-methoxy-1,4-benzoquinone <-> S-adenosyl-L-methionine + 2-Polyprenyl-6-methoxy-1,4-benzoquinone  (intracellular)
   Genes: ubiE

8. R08773, EC 1.14.13.-
   H2O + 2-Polyprenyl-6-methoxy-1,4-benzoquinone <-> dioxygen + 2-Polyprenyl-6-methoxyphenol  (intracellular)
   Genes: ubiH

9. S-adenosyl-L-methionine:3-polyprenylcatechol 1-O-methyltransferase, EC 2.1.1.222
   H(+) + S-adenosyl-L-homocysteine + 2-Polyprenyl-6-methoxyphenol <-> S-adenosyl-L-methionine + 2-Polyprenyl-6-hydroxyphenol  (intracellular)
   Genes: ubiG

10. R08781, EC 2.1.1.114, 2.1.1.64
   S-adenosyl-L-homocysteine + Ubiquinone <-> S-adenosyl-L-methionine + 2-Polyprenyl-3-methyl-5-hydroxy-6-methoxy-1,4-benzoquinone  (intracellular)
   Genes: ubiG

11. R05614, EC 2.1.1.64
   H(+) + S-adenosyl-L-homocysteine + Ubiquinone-8 <-> S-adenosyl-L-methionine + 5-hydroxy-6-methoxy-3-methyl-2-octaprenyl-1,4-benzoquinone  (intracellular)
   Genes: ubiG

12. R06859, EC 2.1.1.163
   H(+) + Phylloquinone + S-adenosyl-L-homocysteine <-> S-adenosyl-L-methionine + demethylphylloquinone  (intracellular)
   Genes: ubiE

13. S-adenosyl-L-methione:demethylmenaquinone methyltransferase, EC 2.1.1.163
   H(+) + S-adenosyl-L-homocysteine + Menaquinone <-> S-adenosyl-L-methionine + 2-Demethylmenaquinone  (intracellular)
   Genes: ubiE

14. methyltransferase, EC 2.1.1.163, 2.1.1.201
   H(+) + S-adenosyl-L-homocysteine + 2-Octaprenyl-3-methyl-6-methoxy-1,4-benzoquinone <-> S-adenosyl-L-methionine + 6-methoxy-2-octaprenyl-1,4-benzoquinone  (intracellular)
   Genes: ubiE

15. R04989, EC 1.14.13.-
   2-methoxy-6-(all-trans-octaprenyl)phenol + dioxygen + NADPH <-> 6-methoxy-2-octaprenyl-1,4-benzoquinone + H2O + NADP(+)  (intracellular)
   Genes: ubiH

16. R04984, EC 1.14.13.-
   H(+) + H2O + NADP(+) + 2-Hexaprenyl-3-methyl-5-hydroxy-6-methoxy-1,4-benzoquinone <-> H(+) + dioxygen + NADPH + 2-Hexaprenyl-3-methyl-6-methoxy-1,4-benzoquinone  (intracellular)
   Genes: RJP_RS01305

17. L-tyrosine:2-oxoglutarate aminotransferase, EC 2.6.1.1, 2.6.1.5, 2.6.1.57, 2.6.1.9
   2-oxoglutarate + L-tyrosine zwitterion <-> 3-(4-hydroxyphenyl)pyruvate + L-glutamate  (intracellular)
   Genes: RJP_RS00675

18. Polyisopentenylpyrolinate:4-hydroxybenzoate nonaprenyltransferase, EC 2.5.1.-, 2.5.1.39
   H(+) + diphosphate(3-) + 4-Hydroxy-3-polyprenylbenzoate <-> 4-hydroxybenzoate + all-trans-Polyprenyl diphosphate  (intracellular)
   Genes: ubiA

19. all-trans-octaprenyl-diphosphate:4-hydroxybenzoate 3-octaprenyltransferase, EC 2.5.1.-, 2.5.1.39
   4-hydroxybenzoate + all-trans-Octaprenyl diphosphate <-> diphosphate(3-) + 4-hydroxy-3-octaprenylbenzoate  (intracellular)
   Genes: ubiA or MetaCyc_GJUC_791_MONOMER

Subsystem: Ubiquinone and other terpenoid-quinone biosynthesis